Benzoxazinoid biosynthesis in Nocardia farcinica (strain IFM 10152)
Subsystem of Path2Models BMID000000141699, a genome-scale metabolic model of Nocardia farcinica (strain IFM 10152). It holds 1 reaction and 1 gene.
The model assigns no subsystems; reactions are grouped by the KEGG pathway of their KEGG reaction, so a group may be only a fragment of its pathway. Arrows are two-way because the pipeline did not curate directions.

- indole + D-glyceraldehyde 3-phosphate <-> (1S,2R)-1-C-(indol-3-yl)glycerol 3-phosphate(2-) in the intracellular. (1S,2R)-1-C-(indol-3-yl)glycerol 3-phosphate D-glyceraldehyde-3-phosphate-lyase (EC 4.1.2.8, 4.2.1.20), encoded by trpA [nfa18620].